Metabolic pathways - Camelus ferus (Wild Bactrian camel) (part 7 of 15)
KEGG pathway cfr01100
Organism: Camelus ferus (Wild Bactrian camel) (Eukaryotes > Animals > Mammals > Artiodactyla)
The steps and any description are KEGG's general ones. This genome's genes are matched to them by orthology.

## Malonate semialdehyde pathway, propanoyl-CoA => acetyl-CoA (module M00013, partly present)
2. Propenoyl-CoA <=> 3-Hydroxypropionyl-CoA. 3-Hydroxypropionyl-CoA <=> Propenoyl-CoA + H2O (R03045, EC 4.2.1.17). Catalysed by enoyl-CoA hydratase: ECHS1; enoyl-CoA hydratase / 3-hydroxyacyl-CoA dehydrogenase / 3,2-trans-enoyl-CoA isomerase: EHHADH; enoyl-CoA hydratase / long-chain 3-hydroxyacyl-CoA dehydrogenase: HADHA.
3. 3-Hydroxypropionyl-CoA <=> 3-Hydroxypropanoate. 3-Hydroxypropanoate + CoA <=> 3-Hydroxypropionyl-CoA + H2O (R03158, EC 3.1.2.4). Catalysed by 3-hydroxyisobutyryl-CoA hydrolase: HIBCH (102520918).
4. 3-Hydroxypropanoate <=> 3-Oxopropanoate. Reaction R01608. No gene is listed for this step.
5. 3-Oxopropanoate <=> Acetyl-CoA. 3-Oxopropanoate + CoA + NAD+ <=> Acetyl-CoA + CO2 + NADH + H+ (R00705, EC 1.2.1.18, 1.2.1.27). Catalysed by malonate-semialdehyde dehydrogenase (acetylating) / methylmalonate-semialdehyde dehydrogenase: ALDH6A1 (102524016). Alternatively: 3-Oxopropanoate + CoA + NADP+ <=> Acetyl-CoA + CO2 + NADPH + H+ (R00706, EC 1.2.1.18). Catalysed by malonate-semialdehyde dehydrogenase (acetylating) / methylmalonate-semialdehyde dehydrogenase: ALDH6A1.

## Purine degradation, xanthine => urea (module M00546, partly present)
1. Xanthine <=> Urate. Reaction R02103 (XDH), as in step 7 of module M00958. Alternatively: Reaction R02107 (XDH), as in step 7 of module M00958.
2. Urate <=> 5-Hydroxyisourate. Urate + Oxygen + H2O <=> 5-Hydroxyisourate + Hydrogen peroxide (R02106, EC 1.7.3.3). Catalysed by urate oxidase: 102505313.
3. 5-Hydroxyisourate <=> 5-Hydroxy-2-oxo-4-ureido-2,5-dihydro-1H-imidazole-5-carboxylate. 5-Hydroxyisourate + H2O <=> 5-Hydroxy-2-oxo-4-ureido-2,5-dihydro-1H-imidazole-5-carboxylate (R06601, EC 3.5.2.17). Catalysed by 5-hydroxyisourate hydrolase: 102507029.
4. 5-Hydroxy-2-oxo-4-ureido-2,5-dihydro-1H-imidazole-5-carboxylate <=> (S)-Allantoin. 5-Hydroxy-2-oxo-4-ureido-2,5-dihydro-1H-imidazole-5-carboxylate <=> (S)-Allantoin + CO2 (R06604, EC 4.1.1.97). Catalysed by 2-oxo-4-hydroxy-4-carboxy-5-ureidoimidazoline decarboxylase: URAD (102508176).
5. (S)-Allantoin <=> Allantoate. Reaction R02425. No gene is listed for this step.
6. Allantoate <=> Urea. Allantoate + H2O <=> (S)-Ureidoglycolate + Urea (R02422, EC 3.5.3.4). Catalysed by allantoicase: ALLC (102509108).

## Heme biosynthesis, bacteria, glutamyl-tRNA => coproporphyrin III => heme (module M00926, partly present)
1. L-Glutamyl-tRNA(Glu) <=> (S)-4-Amino-5-oxopentanoate. Reaction R04109. No gene is listed for this step.
2. (S)-4-Amino-5-oxopentanoate <=> 5-Aminolevulinate. Reaction R02272. No gene is listed for this step.
3. 5-Aminolevulinate <=> Porphobilinogen. Reaction R00036 (ALAD), as in step 2 of module M00868.
4. Porphobilinogen <=> Hydroxymethylbilane. Reaction R00084 (HMBS), as in step 3 of module M00868.
5. Hydroxymethylbilane <=> Uroporphyrinogen III. Reaction R03165 (UROS), as in step 4 of module M00868.
6. Uroporphyrinogen III <=> Coproporphyrinogen III. Reaction R03197 (UROD), as in step 5 of module M00868.
7. Coproporphyrinogen III <=> Coproporphyrin III. Coproporphyrinogen III + 3 Oxygen <=> Coproporphyrin III + 3 Hydrogen peroxide (R04178, EC 1.3.3.15). Catalysed by protoporphyrinogen/coproporphyrinogen III oxidase: PPOX.
8. Coproporphyrin III <=> Fe-coproporphyrin III. Fe-coproporphyrin III + 2 H+ <=> Coproporphyrin III + Fe2+ (R11329, EC 4.99.1.9). Catalysed by protoporphyrin/coproporphyrin ferrochelatase: FECH.
9. Fe-coproporphyrin III <=> Heme. Reaction R11522. No gene is listed for this step.

## NAD biosynthesis, aspartate => quinolinate => NAD (module M00115, partly present)
1. L-Aspartate <=> Iminoaspartate. L-Aspartate + NAD+ <=> Iminoaspartate + NADH + H+ (R07410, EC 1.4.1.21). Catalysed by aspartate dehydrogenase: ASPDH (102516988). Alternatively: L-Aspartate + NADP+ <=> Iminoaspartate + NADPH + H+ (R07407, EC 1.4.1.21). Catalysed by aspartate dehydrogenase: ASPDH.
2. Iminoaspartate <=> Quinolinate. Reaction R04292. No gene is listed for this step.
3. Quinolinate <=> Nicotinate D-ribonucleotide. Reaction R03348 (QPRT), as in step 7 of module M00912.
4. Nicotinate D-ribonucleotide <=> Deamino-NAD+. Reaction R03005 (NMNAT2, NMNAT1, NMNAT3), as in step 8 of module M00912.
5. Deamino-NAD+ <=> NAD+. Reaction R00257 (NADSYN1), as in step 9 of module M00912.

## C21-Steroid hormone biosynthesis, progesterone => corticosterone/aldosterone (module M00108, partly present)
1. Progesterone <=> 11-Deoxycorticosterone. Progesterone + [Reduced NADPH---hemoprotein reductase] + Oxygen <=> 11-Deoxycorticosterone + [Oxidized NADPH---hemoprotein reductase] + H2O (R02213, EC 1.14.14.16). Catalysed by steroid 21-monooxygenase: 102506530.
2. 11-Deoxycorticosterone <=> Corticosterone. 11-Deoxycorticosterone + 2 Reduced ferredoxin + Oxygen + 2 H+ <=> Corticosterone + 2 Oxidized ferredoxin + H2O (R03851, EC 1.14.15.4). Catalysed by steroid 11beta-monooxygenase: 102517728.
3. Corticosterone <=> 18-Hydroxycorticosterone. Reaction R03262. No gene is listed for this step.
4. 18-Hydroxycorticosterone <=> Aldosterone. Reaction R03263. No gene is listed for this step.

## Phosphatidylethanolamine (PE) biosynthesis, PA => PS => PE (module M00093, partly present)
1. Phosphatidate <=> CDP-diacylglycerol. CTP + Phosphatidate <=> Diphosphate + CDP-diacylglycerol (R01799, EC 2.7.7.41). Catalysed by phosphatidate cytidylyltransferase: CDS1 (102508644), CDS2 (102508706).
2. CDP-diacylglycerol <=> Phosphatidylserine. Reaction R01800. No gene is listed for this step.
3. Phosphatidylserine <=> Phosphatidylethanolamine. Phosphatidylserine <=> Phosphatidylethanolamine + CO2 (R02055, EC 4.1.1.65). Catalysed by phosphatidylserine decarboxylase: PISD (102518672).

## Further reactions
* Obtusifoliol <=> 4alpha-Methyl-5alpha-ergosta-8,14,24(28)-trien-3beta-ol. Obtusifoliol + 3 [Reduced NADPH---hemoprotein reductase] + 3 Oxygen <=> 4alpha-Methyl-5alpha-ergosta-8,14,24(28)-trien-3beta-ol + Formate + 3 [Oxidized NADPH---hemoprotein reductase] + 4 H2O (R05731, EC 1.14.14.154). Catalysed by sterol 14alpha-demethylase: 102515047.
* 4alpha-Methyl-5alpha-ergosta-8,14,24(28)-trien-3beta-ol <=> 4alpha-Methylfecosterol. 4alpha-Methyl-5alpha-ergosta-8,14,24(28)-trien-3beta-ol + NADPH + H+ <=> 4alpha-Methylfecosterol + NADP+ (R07483, EC 1.3.1.70). Catalysed by Delta14-sterol reductase: TM7SF2.
* 4alpha-Methylfecosterol <=> 24-Methylenelophenol (R07484, EC 5.3.3.5). Catalysed by cholestenol Delta-isomerase: EBP.
* Delta7-Avenasterol <=> 5-Dehydroavenasterol. Delta7-Avenasterol + 2 Ferrocytochrome b5 + Oxygen + 2 H+ <=> 5-Dehydroavenasterol + 2 Ferricytochrome b5 + 2 H2O (R07486, EC 1.14.19.20). Catalysed by Delta7-sterol 5-desaturase: SC5D.
* 5-Dehydroavenasterol <=> Isofucosterol (R07487, EC 1.3.1.21). Catalysed by 7-dehydrocholesterol reductase: DHCR7.
* Isofucosterol <=> beta-Sitosterol. Isofucosterol + NADPH + H+ <=> beta-Sitosterol + NADP+ (R07488, EC 1.3.1.-). Catalysed by Delta24-sterol reductase: DHCR24.
* Episterol <=> 5-Dehydroepisterol. Episterol + 2 Ferrocytochrome b5 + Oxygen + 2 H+ <=> 5-Dehydroepisterol + 2 Ferricytochrome b5 + 2 H2O (R07491, EC 1.14.19.20). Catalysed by Delta7-sterol 5-desaturase: SC5D.
* 5-Dehydroepisterol <=> 24-Methylenecholesterol (R07492, EC 1.3.1.21). Catalysed by 7-dehydrocholesterol reductase: DHCR7.
* 24-Methylenecholesterol <=> Campesterol. 24-Methylenecholesterol + NADPH + H+ <=> Campesterol + NADP+ (R07493, EC 1.3.1.-). Catalysed by Delta24-sterol reductase: DHCR24.
* (3S)-Citramalyl-CoA <=> Acetyl-CoA + Pyruvate (R00237, EC 4.1.3.25). Catalysed by (S)-citramalyl-CoA lyase: CLYBL (102515663).
* OPC8-CoA <=> trans-2-Enoyl-OPC8-CoA. OPC8-CoA + FAD <=> trans-2-Enoyl-OPC8-CoA + FADH2 (R07888, EC 1.3.3.6). Catalysed by acyl-CoA oxidase: ACOX1, ACOX3.
* 3-Oxo-OPC8-CoA <=> OPC6-CoA. OPC6-CoA + Acetyl-CoA <=> CoA + 3-Oxo-OPC8-CoA (R07891, EC 2.3.1.16). Catalysed by acetyl-CoA acyltransferase 1: ACAA1.
* OPC6-CoA <=> trans-2-Enoyl-OPC6-CoA. OPC6-CoA + FAD <=> trans-2-Enoyl-OPC6-CoA + FADH2 (R07892, EC 1.3.3.6). Catalysed by acyl-CoA oxidase: ACOX1, ACOX3.
* 3-Oxo-OPC6-CoA <=> OPC4-CoA. OPC4-CoA + Acetyl-CoA <=> CoA + 3-Oxo-OPC6-CoA (R07895, EC 2.3.1.16). Catalysed by acetyl-CoA acyltransferase 1: ACAA1.
* OPC4-CoA <=> trans-2-Enoyl-OPC4-CoA. OPC4-CoA + FAD <=> trans-2-Enoyl-OPC4-CoA + FADH2 (R07896, EC 1.3.3.6). Catalysed by acyl-CoA oxidase: ACOX1, ACOX3.
* 3-Oxo-OPC4-CoA <=> (+)-7-Isojasmonic acid CoA. (+)-7-Isojasmonic acid CoA + Acetyl-CoA <=> CoA + 3-Oxo-OPC4-CoA (R07899, EC 2.3.1.16). Catalysed by acetyl-CoA acyltransferase 1: ACAA1.
* Pyruvate <=> Oxaloacetate. ATP + Pyruvate + HCO3- <=> ADP + Orthophosphate + Oxaloacetate (R00344, EC 6.4.1.1). Catalysed by pyruvate carboxylase: PC (102524322).
* Citrate <=> Acetyl-CoA. ATP + Citrate + CoA <=> ADP + Orthophosphate + Acetyl-CoA + Oxaloacetate (R00352, EC 2.3.3.8). Catalysed by ATP citrate (pro-S)-lyase: ACLY (102508520).
* (2S)-Ethylmalonyl-CoA <=> (2R)-Ethylmalonyl-CoA (R09979, EC 5.1.99.1). Catalysed by methylmalonyl-CoA/ethylmalonyl-CoA epimerase: MCEE.
* 2-Oxoglutarate <=> L-Glutamate. L-Glutamate + NADP+ + H2O <=> 2-Oxoglutarate + Ammonia + NADPH + H+ (R00248, EC 1.4.1.3). Catalysed by glutamate dehydrogenase (NAD(P)+): 102520324, GLUD1 (102524420).
* D-Erythrose 4-phosphate + Glycerone phosphate <=> Sedoheptulose 1,7-bisphosphate. Sedoheptulose 1,7-bisphosphate <=> Glycerone phosphate + D-Erythrose 4-phosphate (R01829, EC 4.1.2.13). Catalysed by fructose-bisphosphate aldolase, class I: ALDOA, ALDOB, ALDOC.
* 3-Methyl-2-oxobutanoic acid <=> L-Valine. L-Valine + 2-Oxoglutarate <=> 3-Methyl-2-oxobutanoic acid + L-Glutamate (R01214, EC 2.6.1.42). Catalysed by branched-chain amino acid aminotransferase: BCAT2, BCAT1.
* (S)-3-Methyl-2-oxopentanoic acid <=> L-Isoleucine. L-Isoleucine + 2-Oxoglutarate <=> (S)-3-Methyl-2-oxopentanoic acid + L-Glutamate (R02199, EC 2.6.1.42). Catalysed by branched-chain amino acid aminotransferase: BCAT2, BCAT1.
* D-Glycerate <=> 2-Phospho-D-glycerate. D-Glycerate + ATP <=> 2-Phospho-D-glycerate + ADP (R08572, EC 2.7.1.165). Catalysed by glycerate 2-kinase: GLYCTK (102514296).
* L-Glutamate <=> L-Glutamyl-tRNA(Glu). tRNA(Glu) + L-Glutamate + ATP <=> L-Glutamyl-tRNA(Glu) + Diphosphate + AMP (R05578, EC 6.1.1.17). Catalysed by glutamyl-tRNA synthetase: EARS2 (102513224); bifunctional glutamyl/prolyl-tRNA synthetase: EPRS1 (102505041).
* Malonyl-[acp] methyl ester <=> 3-Ketoglutaryl-[acp] methyl ester. Malonyl-[acp] methyl ester + Malonyl-[acyl-carrier protein] <=> 3-Ketoglutaryl-[acp] methyl ester + CO2 + Acyl-carrier protein (R10115, EC 2.3.1.179). Catalysed by 3-oxoacyl-[acyl-carrier-protein] synthase II: OXSM.
* Glutaryl-[acp] methyl ester <=> 3-Ketopimeloyl-[acp] methyl ester. Glutaryl-[acp] methyl ester + Malonyl-[acyl-carrier protein] <=> 3-Ketopimeloyl-[acp] methyl ester + CO2 + Acyl-carrier protein (R10119, EC 2.3.1.179). Catalysed by 3-oxoacyl-[acyl-carrier-protein] synthase II: OXSM.
* Dodecanoyl-[acyl-carrier protein] <=> Dodecanoic acid. Dodecanoyl-[acyl-carrier protein] + H2O <=> Acyl-carrier protein + Dodecanoic acid (R04014, EC 3.1.2.21). Catalysed by medium-chain acyl-[acyl-carrier-protein] hydrolase: OLAH (102522778).
* Uridine <=> alpha-D-Ribose 1-phosphate. Uridine + Orthophosphate <=> Uracil + alpha-D-Ribose 1-phosphate (R01876, EC 2.4.2.3). Catalysed by uridine phosphorylase: UPP2 (102512249), UPP1 (102515742).
* Riboflavin <=> FMN. ATP + Riboflavin <=> ADP + FMN (R00549, EC 2.7.1.26). Catalysed by riboflavin kinase: RFK (102511578).
* FMN <=> FAD. ATP + FMN <=> Diphosphate + FAD (R00161, EC 2.7.7.2). Catalysed by FAD synthetase: FLAD1 (102504306).
* 5-Methoxy-2-methyl-3-(all-trans-polyprenyl)benzene-1,4-diol <=> 3-Demethylubiquinol. 5-Methoxy-2-methyl-3-(all-trans-polyprenyl)benzene-1,4-diol + Reduced acceptor + Oxygen <=> 3-Demethylubiquinol + Acceptor + H2O (R12067, EC 1.14.99.60). Catalysed by 3-demethoxyubiquinol 3-hydroxylase: COQ7.
* L-Cystathionine <=> L-Homocysteine. L-Cystathionine + H2O <=> L-Homocysteine + Ammonia + Pyruvate (R01286, EC 4.4.1.13). Catalysed by kynurenine---oxoglutarate transaminase / cysteine-S-conjugate beta-lyase / glutamine---phenylpyruvate transaminase: KYAT1 (102514713), 102522240.
* L-Homocysteine <=> L-Methionine. 5-Methyltetrahydrofolate + L-Homocysteine <=> Tetrahydrofolate + L-Methionine (R00946, EC 2.1.1.13). Catalysed by 5-methyltetrahydrofolate--homocysteine methyltransferase: MTR (102505158).
* Cob(II)yrinate a,c diamide <=> Adenosyl cobyrinate a,c diamide. 2 ATP + 2 Cob(II)yrinate a,c diamide + [Reduced NADPH---hemoprotein reductase] <=> 2 Triphosphate + 2 Adenosyl cobyrinate a,c diamide + [Oxidized NADPH---hemoprotein reductase] (R12184, EC 2.5.1.17). Catalysed by cob(I)alamin adenosyltransferase: MMAB (102511267).
* 5-Carboxy-2-pentenoyl-CoA <=> (3S)-3-Hydroxyadipyl-CoA. 5-Carboxy-2-pentenoyl-CoA + H2O <=> (3S)-3-Hydroxyadipyl-CoA (R06942, EC 4.2.1.17). Catalysed by enoyl-CoA hydratase: ECHS1; enoyl-CoA hydratase / 3-hydroxyacyl-CoA dehydrogenase / 3,2-trans-enoyl-CoA isomerase: EHHADH; enoyl-CoA hydratase / long-chain 3-hydroxyacyl-CoA dehydrogenase: HADHA.
* (3S)-3-Hydroxyadipyl-CoA <=> 3-Oxoadipyl-CoA. (3S)-3-Hydroxyadipyl-CoA + NAD+ <=> 3-Oxoadipyl-CoA + NADH + H+ (R06941, EC 1.1.1.35). Catalysed by 3-hydroxyacyl-CoA dehydrogenase: HADH; enoyl-CoA hydratase / 3-hydroxyacyl-CoA dehydrogenase / 3,2-trans-enoyl-CoA isomerase: EHHADH.
* D-Fructose 6-phosphate <=> D-Mannose 6-phosphate. D-Mannose 6-phosphate <=> D-Fructose 6-phosphate (R00772, EC 5.3.1.8). Catalysed by mannose-6-phosphate isomerase: MPI (102519312).
* L-Galactose <=> L-Galactono-1,4-lactone. L-Galactose + NAD+ <=> L-Galactono-1,4-lactone + NADH + H+ (R07675, EC 1.1.1.122). Catalysed by D-threo-aldose 1-dehydrogenase: HSD17B14 (102513116).
* Oxaloacetate <=> L-Aspartate. L-Aspartate + 2-Oxoglutarate <=> Oxaloacetate + L-Glutamate (R00355, EC 2.6.1.1). Catalysed by aspartate aminotransferase, cytoplasmic: GOT1, GOT1L1; aspartate aminotransferase, mitochondrial: GOT2.
* Pyruvate <=> L-Alanine. L-Alanine + 2-Oxoglutarate <=> Pyruvate + L-Glutamate (R00258, EC 2.6.1.2). Catalysed by alanine transaminase: GPT2 (102511186), GPT (102522153).
* L-Glutamate <=> N-Acetyl-L-glutamate. Acetyl-CoA + L-Glutamate <=> CoA + N-Acetyl-L-glutamate (R00259, EC 2.3.1.1). Catalysed by N-acetylglutamate synthase: NAGS (102515366).
* (R)-4'-Phosphopantothenoyl-L-cysteine <=> Pantetheine 4'-phosphate. (R)-4'-Phosphopantothenoyl-L-cysteine <=> Pantetheine 4'-phosphate + CO2 (R03269, EC 4.1.1.36). Catalysed by phosphopantothenoylcysteine decarboxylase: PPCDC (102507070).
* Pantetheine 4'-phosphate <=> Dephospho-CoA. ATP + Pantetheine 4'-phosphate <=> Diphosphate + Dephospho-CoA (R03035, EC 2.7.7.3). Catalysed by phosphopantetheine adenylyltransferase / dephospho-CoA kinase: COASY (102518963).
* 7,8-Dihydroneopterin 3'-triphosphate <=> 6-Carboxy-5,6,7,8-tetrahydropterin. 7,8-Dihydroneopterin 3'-triphosphate + H2O <=> 6-Carboxy-5,6,7,8-tetrahydropterin + Acetaldehyde + Triphosphate (R09959, EC 4.1.2.50). Catalysed by 6-pyruvoyltetrahydropterin/6-carboxytetrahydropterin synthase: PTS.
* Acetate <=> Acetyl-CoA. ATP + Acetate + CoA <=> AMP + Diphosphate + Acetyl-CoA (R00235, EC 6.2.1.1). Catalysed by acetyl-CoA synthetase: ACSS1 (102504273), ACSS2 (102508293).
* 2-Oxo-3-hydroxy-4-phosphobutanoate <=> O-Phospho-4-hydroxy-L-threonine. O-Phospho-4-hydroxy-L-threonine + 2-Oxoglutarate <=> 2-Oxo-3-hydroxy-4-phosphobutanoate + L-Glutamate (R05085, EC 2.6.1.52). Catalysed by phosphoserine aminotransferase: PSAT1.
* Pyridoxine phosphate <=> Pyridoxal phosphate. Pyridoxine phosphate + Oxygen <=> Hydrogen peroxide + Pyridoxal phosphate (R00278, EC 1.4.3.5). Catalysed by pyridoxamine 5'-phosphate oxidase: PNPO (102508081).
* Thiamin monophosphate <=> Thiamine. Thiamin monophosphate + H2O <=> Thiamine + Orthophosphate (R02135, EC 3.1.3.1, 3.1.3.2). Catalysed by alkaline phosphatase: 102508732, 102510064, ALPL, 102523874; low molecular weight phosphotyrosine protein phosphatase: ACP1 (102507621).
* Thiamine <=> Thiamin diphosphate. ATP + Thiamine <=> AMP + Thiamin diphosphate (R00619, EC 2.7.6.2). Catalysed by thiamine pyrophosphokinase: TPK1 (102523798).
* L-Tryptophan <=> Tryptamine. L-Tryptophan <=> Tryptamine + CO2 (R00685, EC 4.1.1.105, 4.1.1.28). Catalysed by aromatic-L-amino-acid/L-tryptophan decarboxylase: DDC.
* 2-trans,6-trans-Farnesal <=> Farnesoic acid. 2-trans,6-trans-Farnesal + NAD+ + H2O <=> Farnesoic acid + NADH + H+ (R08146, EC 1.2.1.3). Catalysed by aldehyde dehydrogenase (NAD+): ALDH16A1, ALDH2, ALDH3A2.
* L-Threonine <=> 2-Oxobutanoate. L-Threonine <=> 2-Oxobutanoate + Ammonia (R00996, EC 4.3.1.19). Catalysed by L-serine/L-threonine ammonia-lyase: SDSL (102508046), SDS (102510690).
* L-Cystathionine <=> L-Cysteine. L-Cystathionine + H2O <=> L-Cysteine + Ammonia + 2-Oxobutanoate (R01001, EC 4.4.1.1). Catalysed by cystathionine gamma-lyase: CTH (102505835).
* L-Tyrosine <=> Tyramine. L-Tyrosine <=> Tyramine + CO2 (R00736, EC 4.1.1.28). Catalysed by aromatic-L-amino-acid/L-tryptophan decarboxylase: DDC.
* Ammonia <=> L-Glutamine. ATP + L-Glutamate + Ammonia <=> ADP + Orthophosphate + L-Glutamine (R00253, EC 6.3.1.2). Catalysed by glutamine synthetase: GLUL (102511121), 102516936.
* (2R)-3-Sulfolactate <=> 3-Sulfopyruvate. (2R)-3-Sulfolactate + NAD+ <=> 3-Sulfopyruvate + NADH + H+ (R07136, EC 1.1.1.37). Catalysed by malate dehydrogenase: MDH1; malate dehydrogenase: MDH2.
* N-Acetylornithine <=> L-Ornithine. N-Acetylornithine + H2O <=> Acetate + L-Ornithine (R00669, EC 3.5.1.14). Catalysed by aminoacylase: 102512036.
* L-Aspartate <=> beta-Alanine. L-Aspartate <=> beta-Alanine + CO2 (R00489, EC 4.1.1.11, 4.1.1.15). Catalysed by glutamate decarboxylase: GAD2, GAD1, 102522812; sulfinoalanine decarboxylase / aspartate 1-decarboxylase: GADL1 (102509982), CSAD (102523405).
* Pantothenate <=> D-4'-Phosphopantothenate. ATP + Pantothenate <=> ADP + D-4'-Phosphopantothenate (R03018, EC 2.7.1.33). Catalysed by type II pantothenate kinase: PANK1 (102513935), PANK2 (102520847).
* Dephospho-CoA <=> CoA. ATP + Dephospho-CoA <=> ADP + CoA (R00130, EC 2.7.1.24). Catalysed by phosphopantetheine adenylyltransferase / dephospho-CoA kinase: COASY.
* Acetoacetate <=> (R)-3-Hydroxybutanoate. (R)-3-Hydroxybutanoate + NAD+ <=> Acetoacetate + NADH + H+ (R01361, EC 1.1.1.30). Catalysed by 3-hydroxybutyrate dehydrogenase: BDH1 (102508251).
* Sarcosine <=> Glycine. Sarcosine + H2O + Oxygen <=> Glycine + Formaldehyde + Hydrogen peroxide (R00610, EC 1.5.3.1). Catalysed by sarcosine oxidase / L-pipecolate oxidase: PIPOX (102505288).
* L-Serine <=> Pyruvate. L-Serine <=> Pyruvate + Ammonia (R00220, EC 4.3.1.17, 4.3.1.19). Catalysed by L-serine/L-threonine ammonia-lyase: SDSL, SDS.
* Spermine <=> 3-Aminopropanal. Spermine + Oxygen + H2O <=> Spermidine + 3-Aminopropanal + Hydrogen peroxide (R09076, EC 1.5.3.16). Catalysed by spermine oxidase: SMOX (102519491).
* 3-Aminopropanal <=> beta-Alanine. 3-Aminopropanal + NAD+ + H2O <=> beta-Alanine + NADH + H+ (R00904, EC 1.2.1.3, 1.2.1.5). Catalysed by aldehyde dehydrogenase (NAD+): ALDH16A1, ALDH2, ALDH3A2; aldehyde dehydrogenase (NAD(P)+): 102508421, ALDH3B1 (102521023); aldehyde dehydrogenase family 9 member A1: ALDH9A1; aldehyde dehydrogenase family 7 member A1: ALDH7A1.
* Caffeine <=> 1,7-Dimethylxanthine. Caffeine + NADPH + Oxygen + H+ <=> 1,7-Dimethylxanthine + NADP+ + Formaldehyde + H2O (R07939, EC 1.14.14.1). Catalysed by cytochrome P450 family 1 subfamily A2: 102518362.
* N-Acetyl-alpha-D-galactosamine 1-phosphate <=> UDP-N-acetyl-D-galactosamine. UTP + N-Acetyl-alpha-D-galactosamine 1-phosphate <=> Diphosphate + UDP-N-acetyl-D-galactosamine (R10183, EC 2.7.7.83). Catalysed by UDP-N-acetylglucosamine/UDP-N-acetylgalactosamine diphosphorylase: UAP1, UAP1L1.
* Glycerone <=> Glycerone phosphate. ATP + Glycerone <=> ADP + Glycerone phosphate (R01011, EC 2.7.1.29). Catalysed by triose/dihydroxyacetone kinase / FAD-AMP lyase (cyclizing): TKFC (102524457).
* L-Arginine <=> Agmatine. L-Arginine <=> Agmatine + CO2 (R00566, EC 4.1.1.19). Catalysed by arginine decarboxylase: AZIN2 (102511852).
* (S)-Malate <=> Pyruvate + CO2. (S)-Malate + NADP+ <=> Pyruvate + CO2 + NADPH + H+ (R00216, EC 1.1.1.40). Catalysed by malate dehydrogenase (oxaloacetate-decarboxylating)(NADP+): ME1 (102511425), ME3 (102516728).
* Sulfate <=> Adenylyl sulfate. ATP + Sulfate <=> Diphosphate + Adenylyl sulfate (R00529, EC 2.7.7.4). Catalysed by 3'-phosphoadenosine 5'-phosphosulfate synthase: PAPSS1 (102509677), PAPSS2 (102516117).
* Adenylyl sulfate <=> 3'-Phosphoadenylyl sulfate. ATP + Adenylyl sulfate <=> ADP + 3'-Phosphoadenylyl sulfate (R00509, EC 2.7.1.25). Catalysed by 3'-phosphoadenosine 5'-phosphosulfate synthase: PAPSS1, PAPSS2.
* [Lipoyl-carrier protein E2]-N6-octanoyl-L-lysine <=> Enzyme N6-(dihydrolipoyl)lysine. [Lipoyl-carrier protein E2]-N6-octanoyl-L-lysine + [Fe-S] cluster scaffold protein carrying a [4Fe-4S]2+ cluster + 2 S-Adenosyl-L-methionine + 2 Reduced [2Fe-2S] ferredoxin + 8 H+ <=> Enzyme N6-(dihydrolipoyl)lysine + [Fe-S] cluster scaffold protein + 2 Hydrogen sulfide + 4 Fe2+ + 2 L-Methionine + 2 5'-Deoxyadenosine + 2 Oxidized [2Fe-2S] ferredoxin (R12423, EC 2.8.1.8). Catalysed by lipoyl synthase: LIAS.
* 2,5-Dioxopentanoate <=> 2-Oxoglutarate. 2,5-Dioxopentanoate + NADP+ + H2O <=> 2-Oxoglutarate + NADPH + H+ (R00264, EC 1.2.1.3). Catalysed by aldehyde dehydrogenase (NAD+): ALDH16A1, ALDH2, ALDH3A2.
* Phenylpyruvate <=> L-Phenylalanine. L-Phenylalanine + 2-Oxoglutarate <=> Phenylpyruvate + L-Glutamate (R00694, EC 2.6.1.1, 2.6.1.5). Catalysed by tyrosine aminotransferase: TAT; aspartate aminotransferase, cytoplasmic: GOT1, GOT1L1; aspartate aminotransferase, mitochondrial: GOT2.
* alpha-D-Glucose 6-phosphate <=> D-Glucose 1-phosphate. D-Glucose 1-phosphate <=> alpha-D-Glucose 6-phosphate (R00959, EC 5.4.2.2). Catalysed by phosphoglucomutase: PGM1; phosphoglucomutase / phosphopentomutase: PGM2 (102517977).
* L-Glutamate 5-semialdehyde <=> L-Glutamate. L-Glutamate 5-semialdehyde + NADP+ + H2O <=> L-Glutamate + NADPH + H+ (R13148, EC 1.2.1.88). Catalysed by 1-pyrroline-5-carboxylate dehydrogenase: ALDH4A1 (102505548).
* D-Mannose 6-phosphate <=> 3-Deoxy-D-glycero-D-galacto-non-2-ulopyranosonate 9-phosphate. Phosphoenolpyruvate + D-Mannose 6-phosphate + H2O <=> 3-Deoxy-D-glycero-D-galacto-non-2-ulopyranosonate 9-phosphate + Orthophosphate (R11439, EC 2.5.1.132). Catalysed by sialic acid synthase: NANS.
* 3-Deoxy-D-glycero-D-galacto-non-2-ulopyranosonate <=> CMP-3-deoxy-D-glycero-D-galacto-non-2-ulopyranosonate. CTP + 3-Deoxy-D-glycero-D-galacto-non-2-ulopyranosonate <=> Diphosphate + CMP-3-deoxy-D-glycero-D-galacto-non-2-ulopyranosonate (R11441, EC 2.7.7.92). Catalysed by N-acylneuraminate/3-deoxy-D-glycero-D-galacto-nononate cytidylyltransferase: CMAS.
* UDP-glucuronate <=> UDP-D-xylose. UDP-glucuronate <=> UDP-D-xylose + CO2 (R01384, EC 4.1.1.35). Catalysed by UDP-glucuronate decarboxylase: UXS1 (102509039).
* myo-Inositol <=> D-Glucuronate. myo-Inositol + Oxygen <=> D-Glucuronate + H2O (R01184, EC 1.13.99.1). Catalysed by inositol oxygenase: MIOX (102505137).
* N-Acetyl-D-glucosamine <=> N-Acetyl-D-glucosamine 6-phosphate. ATP + N-Acetyl-D-glucosamine <=> ADP + N-Acetyl-D-glucosamine 6-phosphate (R01201, EC 2.7.1.59). Catalysed by N-acetylglucosamine kinase: NAGK (102503798).
* L-Ornithine <=> Putrescine. L-Ornithine <=> Putrescine + CO2 (R00670, EC 4.1.1.17). Catalysed by ornithine decarboxylase: ODC1 (102510570), 102513463.
* Lc3Cer <=> Paragloboside. UDP-D-galactose + Lc3Cer <=> UDP + Paragloboside (R05977, EC 2.4.1.275, 2.4.1.-). Catalysed by beta-1,4-galactosyltransferase 1: B4GALT1; beta-1,4-galactosyltransferase 2: B4GALT2; beta-1,4-galactosyltransferase 3: B4GALT3; beta-1,4-galactosyltransferase 4: B4GALT4 (102522848).
* Hexadecanoic acid <=> Palmitoyl-CoA. ATP + Hexadecanoic acid + CoA <=> AMP + Palmitoyl-CoA + Diphosphate (R01280, EC 6.2.1.3). Catalysed by long-chain-fatty-acid---CoA ligase: ACSL1 (102507504), ACSL3 (102507791), ACSL5 (102512123), ACSL4 (102513167), ACSL6 (102523503); long-chain-fatty-acid---CoA ligase: ACSBG2 (102503811), ACSBG1 (102507194).
* Ubiquinone + NADH + H+ => Ubiquinol + NAD+. Ubiquinone + NADH + H+ + 4 H+ <=> Ubiquinol + NAD+ + 4 H+ (R11945, EC 7.1.1.2). Catalysed by NADH-ubiquinone oxidoreductase chain 1: ND1 (5326219); NADH-ubiquinone oxidoreductase chain 2: ND2 (5326218); NADH-ubiquinone oxidoreductase chain 3: ND3 (5326226); NADH-ubiquinone oxidoreductase chain 4: ND4 (5326228); NADH-ubiquinone oxidoreductase chain 4L: ND4L (5326227); NADH-ubiquinone oxidoreductase chain 5: ND5 (5326229); NADH-ubiquinone oxidoreductase chain 6: ND6 (5326221); NADH dehydrogenase (ubiquinone) Fe-S protein 1: NDUFS1 (102505428); NADH dehydrogenase (ubiquinone) Fe-S protein 2: NDUFS2 (102524292); NADH dehydrogenase (ubiquinone) Fe-S protein 3: NDUFS3 (102508476); NADH dehydrogenase (ubiquinone) Fe-S protein 7: NDUFS7 (102522433); NADH dehydrogenase (ubiquinone) Fe-S protein 8: NDUFS8 (102520779); NADH dehydrogenase (ubiquinone) flavoprotein 1: NDUFV1 (102519984); NADH dehydrogenase (ubiquinone) flavoprotein 2: NDUFV2 (102522489).
* Ubiquinone + Succinate <=> Ubiquinol + Fumarate (R13223, EC 1.3.5.1). Catalysed by succinate dehydrogenase (ubiquinone) flavoprotein subunit: SDHA; succinate dehydrogenase (ubiquinone) iron-sulfur subunit: SDHB.
* D-Ribose 5-phosphate <=> 5-Phospho-alpha-D-ribose 1-diphosphate. ATP + D-Ribose 5-phosphate <=> AMP + 5-Phospho-alpha-D-ribose 1-diphosphate (R01049, EC 2.7.6.1). Catalysed by ribose-phosphate pyrophosphokinase: PRPS1 (102506884), PRPS2 (102518486), PRPS1L1 (106730313).
* (Glc)3 (GlcNAc)2 (Man)9 (PP-Dol)1 + Protein asparagine <=> Dolichyl diphosphate + (Glc)3 (GlcNAc)2 (Man)9 (Asn)1. Protein asparagine + G00008 <=> Dolichyl diphosphate + G00009 (R05976, EC 2.4.99.18). Catalysed by dolichyl-diphosphooligosaccharide---protein glycosyltransferase subunit 4: OST4 (102510867), 116662802; dolichyl-diphosphooligosaccharide---protein glycosyltransferase: STT3A (102506178), STT3B (102516239); dolichyl-diphosphooligosaccharide---protein glycosyltransferase subunit 1 (ribophorin I): RPN1 (102522461); dolichyl-diphosphooligosaccharide---protein glycosyltransferase subunit 2 (ribophorin II): RPN2 (102509522); dolichyl-diphosphooligosaccharide---protein glycosyltransferase subunit DAD1/OST2: DAD1 (102521848); dolichyl-diphosphooligosaccharide---protein glycosyltransferase subunit DDOST/WBP1: DDOST (102510465).
* ADP + Orthophosphate <=> ATP + H2O. ATP + H2O <=> ADP + Orthophosphate (R00086, EC 3.6.1.15, 3.6.1.5, 3.6.1.-). Catalysed by adenosinetriphosphatase: ENTPD2 (102521977); apyrase: ENTPD1 (102503442), ENTPD3 (102509620), ENTPD8 (102520072); nucleoside-triphosphatase: NTPCR (102504330).
* Malonyl-[acyl-carrier protein] + Hexadecanoyl-[acp] <=> 3-Oxostearoyl-[acp]. Hexadecanoyl-[acp] + Malonyl-[acyl-carrier protein] <=> 3-Oxostearoyl-[acp] + Acyl-carrier protein + CO2 (R07762, EC 2.3.1.179, 2.3.1.199). Catalysed by 3-oxoacyl-[acyl-carrier-protein] synthase II: OXSM; elongation of very long chain fatty acids protein 6: ELOVL6 (102522838).
* Octanoyl-[acp] <=> Octanoic acid. Octanoyl-[acp] + H2O <=> Acyl-carrier protein + Octanoic acid (R08157, EC 3.1.2.21). Catalysed by medium-chain acyl-[acyl-carrier-protein] hydrolase: OLAH.
